One subsystem of KBase model GCF_000014225.1, a genome-scale metabolic model of Paraglaciecola sp. T6c: 3 reactions and 1 gene.
The model file names no subsystems; reactions are grouped by the subsystem or pathway that their identifiers have in BiGG, VMH, KEGG or MetaCyc, so a group may be only a fragment of its pathway.

- NADH + O2 + 2 H+ + 3-Methylsalicylate => H2O + NAD + CO2 + 3-Methylcatechol in the cytosol. salicylate,NADH:oxygen oxidoreductase (1-hydroxylating,decarboxylating) (EC 1.14.13.1), encoded by PATL_RS18765.
- NADH + O2 + 2 H+ + m-Cresotic acid => H2O + NAD + CO2 + 4-Methylcatechol in the cytosol. salicylate,NADH:oxygen oxidoreductase (1-hydroxylating,decarboxylating) (EC 1.14.13.1), encoded by PATL_RS18765.
- NADH + O2 + 2 H+ + 4-Hydroxymethylsalicylate => H2O + NAD + CO2 + 4-Hydroxymethylcatechol in the cytosol. salicylate,NADH:oxygen oxidoreductase (1-hydroxylating,decarboxylating) (EC 1.14.13.1), encoded by PATL_RS18765.

Subsystem: Naphthalene degradation